One subsystem of AGORA2 Lactobacillus gasseri 202 4, a genome-scale metabolic model of Lactobacillus gasseri 202 4, version 2.01: 9 reactions and 4 genes.
Reactions are grouped by the subsystem they have in other AGORA2 strains.

1. 7alpha,12alpha-dihydroxy-3-oxochol-4-enoate hydro-lyase
   7alpha,12alpha-Dihydroxy-3-oxochol-4-enoate ⇌ Water + 12alpha-Hydroxy-3-oxochola-4,6-dienoate  (cytoplasm)
   Genes: WP_003650383.1

2. Glycochenodeoxycholate hydrolysis by bile salt hydrolase (EC 3.5.1.24)
   glycochenodeoxycholate + Water → chenodeoxycholate + Glycine + proton  (extracellular)
   Genes: 630527.3.1750.peg or 630527.3.437.peg

3. Glycocholate hydrolysis by bile salt hydrolase (EC 3.5.1.24)
   glycocholate + Water → Cholate + Glycine + proton  (extracellular)
   Genes: 630527.3.1750.peg or 630527.3.437.peg

4. Glycodeoxycholate hydrolysis by bile salt hydrolase (EC 3.5.1.24)
   Glycodeoxycholic Acid + Water → deoxycholic acid + Glycine + proton  (extracellular)
   Genes: HMPREF0890_RS08205

5. Glycolithocholate hydrolysis by bile salt hydrolase (EC 3.5.1.24)
   glycolithocholate + Water → lithocholate + Glycine  (extracellular)

6. Taurochenodeoxycholate hydrolysis by bile salt hydrolase (EC 3.5.1.24, EC 3.5.1.74)
   Water + taurochenodeoxycholate → chenodeoxycholate + proton + Taurine  (extracellular)
   Genes: 630527.3.1750.peg or 630527.3.437.peg

7. Taurocholate hydrolysis by bile salt hydrolase (EC 3.5.1.24)
   Water + taurocholate → Cholate + proton + Taurine  (extracellular)
   Genes: 630527.3.1750.peg or 630527.3.437.peg

8. Taurodeoxycholate hydrolysis by bile salt hydrolase (EC 3.5.1.24)
   Water + Taurodeoxycholic acid → deoxycholic acid + Taurine  (extracellular)
   Genes: HMPREF0890_RS08205

9. Taurolithocholate hydrolysis by bile salt hydrolase (EC 3.5.1.24)
   taurolithocholate + Water → lithocholate + Taurine  (extracellular)

Genes: WP_003650383.1, 630527.3.1750.peg, 630527.3.437.peg, HMPREF0890_RS08205

Subsystem: Bile acid metabolism